EMBL GEMs Rothia mucilaginosa DY 18: Exchange and demand reactions
Organism: Rothia mucilaginosa DY 18
126 reactions.

Boundary reactions, extracellular space, both ways: D-Glucose; H2O; H+; 2-Phosphoglycolate; L-Leucine; L-alanine-D-glutamate-meso-2,6-diaminoheptanedioate; 4-Aminobenzoate; L-Alanine; Chloride; Dextrin; L-Arabinose; L Arabinitol; 4-Aminobutanoate; Acetaldehyde; N-Acetyl-D-glucosamine; Choline; Phosphate; Acetyl-cystine-bimane; Ammonium; Adenine; D-Alanyl-D-alanine; L-Asparagine; D-Alanine; L-Glutamine; Glycine; L-Serine; L-Threonine; L-Arginine; Cys-Gly; N-Acetyl-D-glucosamine(anhydrous)N-Acetylmuramic acid; Fe3+; L-Lysine; Ornithine; L-Phenylalanine; Potassium; L-Proline; Beta-Alanine; Cellobiose; Methanol; Alpha Methyl D glucoside; Beta Methylglucoside; Bimane; R R 2 3 Butanediol; Butanesulfonate; Butyrate (n-C4:0); Calcium; Magnesium; Mn2+; Co2+; Zinc; CO2; Cu2+; O2; L-Glutamate; Decanoate (n-C10:0); D-Lactate; D-Serine; Ethanolamine; Ethanesulfonate; H2; Fe2+; Enterochelin; Folate; D-Fructose; D-Glucose 1-phosphate; D-Galactose; Beta D-Galactose; Glycerol 3-phosphate; D-Glyceraldehyde; Glycine betaine; Glycolate; Glycerol; Guanine; Hydrogen sulfide; Protoheme; L-Histidine; 4-Hydroxyphenylacetate; Hypoxanthine; Hexanoate (n-C6:0); L-Isoleucine; Myo-Inositol; Isethionate; KDO(2)-lipid (A); L-Lactate; Maltoheptaose; D-Mannose; Two linked disacharide pentapeptide murein units (uncrosslinked, middle of chain); Two disacharide linked murein units, pentapeptide crosslinked tetrapeptide (A2pm->D-ala) (middle of chain); Two disacharide linked murein units, pentapeptide corsslinked tripeptide (A2pm->A2pm) (middle of chain); Three linked disacharide pentapeptide murein units (uncrosslinked, middle of chain); Three disacharide linked murein units (pentapeptide crosslinked tetrapeptide (A2pm->D-ala) tetrapeptide corsslinked tetrapeptide (A2pm->D-ala)) (middle of chain); Melibiose; L-Methionine; Undecaprenyl-diphospho-N-acetylmuramoyl-(N-acetylglucosamine)-L-ala-D-glu-meso-2,6-diaminopimeloyl-D-ala-D-ala; Undecaprenyl diphosphate; Methanesulfonate; Nitrous oxide; Nicotinamide; Nitrite; Nitrate; Nitric oxide; Undecaprenyl diphosphate galactose-rhamnose-mannose-abequose-acetyl; Octanoate (n-C8:0); Phthiocerol dimycocerosate A (Mtb); Propionate (n-C3:0); O-Phospho-L-serine; Quinate; Sulfate; L-Tryptophan; L-Tyrosine; L-Valine; Raffinose; Spermidine; Urea; Salmochelin-S4-Fe-III; Salmochelin-S4; Shikimate; Sucrose; Sulfoacetate; Thymine; Trehalose; Tetradecenoate (n-C14:1); Undecaprenyl phosphate; Uracil.
Boundary reactions, cytosol, leaves the system: 4-Hydroxy-benzyl alcohol; 4-hydroxy-5-methyl-3(2H)-furanone.